AGORA2 Escherichia coli O111 H8 str CVM9570: Tetrahydrobiopterin metabolism
Organism: Escherichia coli O111 H8 str CVM9570
3 reactions and 2 genes.

1. 6, 7-Dihydropteridine Reductase, EC 1.5.1.34
   6,7-dihydrobiopterin + H+ + NADH -> NAD+ + 5,6,7,8-tetrahydrobiopterin  (cytosol)
   Genes: BD98_RS22490
   MetaNetX MNXR97436

2. GTP Cyclohydrolase I, EC 3.5.4.16
   GTP + H2O -> 7,8-dihydroneopterin 3-triphosphate(4-) + Formate + H+  (cytosol)
   Genes: 1165945.3.547_1.peg
   Rhea 17476; KEGG R00424; MetaNetX MNXR100453

3. NADPH:6, 7-Dihydropteridine Oxidoreductase Ec:1.5.1.34
   6,7-dihydrobiopterin + H+ + NADPH -> NADP+ + 5,6,7,8-tetrahydrobiopterin  (cytosol)
   Genes: BD98_RS22490
   MetaNetX MNXR105334